O-Antigen nucleotide sugar biosynthesis - Leptospira interrogans serovar Lai 56601
KEGG pathway lil00541
Organism: Leptospira interrogans serovar Lai 56601 (Prokaryotes > Bacteria > Spirochaetota > Leptospira)
Projected from a reference pathway through KEGG orthologs, so not all of it need apply to this organism.
Class: Metabolism > Glycan biosynthesis and metabolism

dTDP-L-Rha biosynthesis, Glc-1P => dTDP-L-Rha (module M00793, complete in this genome):
1) D-Glucose 1-phosphate => dTDP-glucose. dTTP + D-Glucose 1-phosphate <=> Diphosphate + dTDP-glucose (R02328, EC 2.7.7.24). Catalysed by glucose-1-phosphate thymidylyltransferase: rfbA (LA_1662), LA_3802.
2) dTDP-glucose => dTDP-4-oxo-6-deoxy-D-glucose. dTDP-glucose <=> dTDP-4-oxo-6-deoxy-D-glucose + H2O (R06513, EC 4.2.1.46). Catalysed by dTDP-glucose 4,6-dehydratase: rfbB (LA_1661), wcaG (LA_1606).
3) dTDP-4-oxo-6-deoxy-D-glucose <=> dTDP-4-dehydro-beta-L-rhamnose (R06514, EC 5.1.3.13). Catalysed by dTDP-4-dehydrorhamnose 3,5-epimerase: LA_1633, rfbC (LA_1659).
4) dTDP-4-dehydro-beta-L-rhamnose => dTDP-L-rhamnose. dTDP-L-rhamnose + NADP+ <=> dTDP-4-dehydro-beta-L-rhamnose + NADPH + H+ (R02777, EC 1.1.1.133). Catalysed by dTDP-4-dehydrorhamnose reductase: rfbD (LA_1660).

UDP-L-FucNAc biosynthesis, UDP-GlcNAc => UDP-L-FucNAc (module M00923, complete in this genome):
1) UDP-N-acetyl-alpha-D-glucosamine => UDP-2-acetamido-2,6-dideoxy-beta-L-arabino-hexos-4-ulose. UDP-N-acetyl-alpha-D-glucosamine <=> UDP-2-acetamido-2,6-dideoxy-beta-L-arabino-hexos-4-ulose + H2O (R09697, EC 4.2.1.115). Catalysed by UDP-N-acetylglucosamine 4,6-dehydratase: LA_1643.
2) UDP-2-acetamido-2,6-dideoxy-beta-L-arabino-hexos-4-ulose <=> UDP-2-acetamido-2,6-dideoxy-beta-L-lyxo-4-hexulose (R12553, EC 1.1.1.367). Catalysed by UDP-2-acetamido-2,6-beta-L-arabino-hexul-4-ose reductase: LA_1644.
3) UDP-2-acetamido-2,6-dideoxy-beta-L-lyxo-4-hexulose => UDP-2-acetamido-2,6-dideoxy-beta-L-talose. UDP-2-acetamido-2,6-dideoxy-beta-L-lyxo-4-hexulose + NADPH + H+ <=> UDP-2-acetamido-2,6-dideoxy-beta-L-talose + NADP+ (R12552, EC 1.1.1.367). Catalysed by UDP-2-acetamido-2,6-beta-L-arabino-hexul-4-ose reductase: LA_1644.
4) UDP-2-acetamido-2,6-dideoxy-beta-L-talose <=> UDP-N-acetyl-beta-L-fucosamine (R10676, EC 5.1.3.28). Catalysed by UDP-N-acetyl-L-fucosamine synthase: wecB (LA_1645).

GDP-D-Rha biosynthesis, GDP-Man => GDP-D-Rha (module M01018, complete in this genome):
1) GDP-mannose => GDP-4-dehydro-6-deoxy-D-mannose. GDP-mannose <=> GDP-4-dehydro-6-deoxy-D-mannose + H2O (R00888, EC 4.2.1.47). Catalysed by GDPmannose 4,6-dehydratase: gmd (LA_3964).
2) GDP-4-dehydro-6-deoxy-D-mannose => GDP-6-deoxy-D-mannose. GDP-6-deoxy-D-mannose + NAD+ <=> GDP-4-dehydro-6-deoxy-D-mannose + NADH + H+ (R03397, EC 1.1.1.281). Catalysed by GDP-4-dehydro-6-deoxy-D-mannose reductase: rfbB (LA_0235). Alternatively: GDP-6-deoxy-D-mannose + NADP+ <=> GDP-4-dehydro-6-deoxy-D-mannose + NADPH + H+ (R03399, EC 1.1.1.281). Catalysed by GDP-4-dehydro-6-deoxy-D-mannose reductase: rfbB.

CDP-Abe biosynthesis, Glc-1P => CDP-Abe (module M01030, partly present):
1) D-Glucose 1-phosphate <=> CDP-glucose. CTP + D-Glucose 1-phosphate <=> Diphosphate + CDP-glucose (R00956, EC 2.7.7.33). Catalysed by glucose-1-phosphate cytidylyltransferase: gcd1 (LA_1631).
2) CDP-glucose => CDP-4-dehydro-6-deoxy-D-glucose. CDP-glucose <=> CDP-4-dehydro-6-deoxy-D-glucose + H2O (R02426, EC 4.2.1.45). Catalysed by CDP-glucose 4,6-dehydratase: LA_1632.
3) CDP-4-dehydro-6-deoxy-D-glucose => CDP-4-dehydro-3,6-dideoxy-D-glucose. Reaction R03391 or R03392. No gene is listed for this step.
4) CDP-4-dehydro-3,6-dideoxy-D-glucose => CDP-abequose. Reaction R08711. No gene is listed for this step.

Further reactions:
UDP-glucose => UDP-glucuronate. UDP-glucose + H2O + 2 NAD+ <=> UDP-glucuronate + 2 NADH + 2 H+ (R00286, EC 1.1.1.22). Catalysed by UDPglucose 6-dehydrogenase: ugd (LA_1459).
N-Acetylneuraminate <=> CMP-N-acetylneuraminate. CTP + N-Acetylneuraminate <=> Diphosphate + CMP-N-acetylneuraminate (R01117, EC 2.7.7.43). Catalysed by N-acylneuraminate cytidylyltransferase: neuA (LA_1615).
GDP-4-dehydro-6-deoxy-D-mannose => GDP-L-fucose. GDP-L-fucose + NADP+ <=> GDP-4-dehydro-6-deoxy-D-mannose + NADPH + H+ (R05692, EC 1.1.1.271). Catalysed by GDP-L-fucose synthase: wcaG (LA_1577).
D-Mannose 1-phosphate <=> GDP-mannose. GTP + D-Mannose 1-phosphate <=> Diphosphate + GDP-mannose (R00885, EC 2.7.7.13). Catalysed by mannose-1-phosphate guanylyltransferase: manC (LA_1518).
N-Glycoloyl-neuraminate <=> CMP-N-glycoloylneuraminate. CTP + N-Glycoloyl-neuraminate <=> Diphosphate + CMP-N-glycoloylneuraminate (R04215, EC 2.7.7.43). Catalysed by N-acylneuraminate cytidylyltransferase: neuA.
D-Glucose 1-phosphate <=> UDP-glucose. UTP + D-Glucose 1-phosphate <=> Diphosphate + UDP-glucose (R00289, EC 2.7.7.9). Catalysed by UTP--glucose-1-phosphate uridylyltransferase: LB_262.

Other genes on the map:
LA_1634: UDP-glucose 4-epimerase [K01784; EC 5.1.3.2]
wcaG (LA_1580): nucleoside-diphosphate-sugar epimerase [K01784; EC 5.1.3.2]
galE (LA_3948): UDP-glucose 4-epimerase [K01784; EC 5.1.3.2]
LA_4261: dTDP-4-dehydrorhamnose 3,5-epimerase [K01784; EC 5.1.3.2]
manA (LA_0656): mannose-6-phosphate isomerase [K01809; EC 5.3.1.8]
manB (LA_3800): phosphomannomutase [K01840; EC 5.4.2.8]
manB (LA_2154): phosphomannomutase [K01835, K01840; EC 5.4.2.2, 5.4.2.8]

Modules complete in this genome:
dTDP-L-Rha biosynthesis, Glc-1P => dTDP-L-Rha (M00793)
UDP-L-FucNAc biosynthesis, UDP-GlcNAc => UDP-L-FucNAc (M00923)
GDP-L-Fuc biosynthesis, GDP-Man => GDP-L-Fuc (M01016)
CMP-Leg5Ac7Ac biosynthesis, UDP-BacNAc4NAc => CMP-Leg5Ac7Ac (M01011)
GDP-D-Rha biosynthesis, GDP-Man => GDP-D-Rha (M01018)
